Pathway: Metabolic pathways - Nocardiopsis sp. LDBS0036 (part 3 of 8)
KEGG pathway nocb01100
Organism: Nocardiopsis sp. LDBS0036 (Prokaryotes > Bacteria > Actinomycetota > Nocardiopsis)
The steps and any description are KEGG's general ones. This genome's genes are matched to them by orthology.
Only part of this genome's gene assignments is listed here.

Propanoyl-CoA metabolism, propanoyl-CoA => succinyl-CoA (module M00741, complete in this genome)
(2) (S)-Methylmalonyl-CoA <=> (R)-Methylmalonyl-CoA. (R)-Methylmalonyl-CoA <=> (S)-Methylmalonyl-CoA (R02765, EC 5.1.99.1). Catalysed by methylmalonyl-CoA/ethylmalonyl-CoA epimerase: mce (UIS43_23345).
(3) (R)-Methylmalonyl-CoA <=> Succinyl-CoA (R00833, EC 5.4.99.2). Catalysed by methylmalonyl-CoA mutase: UIS43_19800, scpA (UIS43_19805).

Dissimilatory nitrate reduction, nitrate => ammonia (module M00530, complete in this genome)
(1) Nitrate <=> Nitrite. Nitrite + Acceptor + H2O <=> Nitrate + Reduced acceptor (R00798, EC 1.7.99.-). Catalysed by nitrate reductase / nitrite oxidoreductase, alpha subunit: UIS43_15790; nitrate reductase / nitrite oxidoreductase, beta subunit: narH (UIS43_15785); assimilatory nitrate reductase catalytic subunit: UIS43_04505; nitrate reductase gamma subunit: narI (UIS43_15775). Alternatively: Nitrate + Hydroquinone <=> Nitrite + Quinone + H2O (R09497, EC 1.7.5.1). Catalysed by nitrate reductase / nitrite oxidoreductase, alpha subunit: UIS43_15790; nitrate reductase / nitrite oxidoreductase, beta subunit: narH; nitrate reductase gamma subunit: narI.
(2) Nitrite <=> Ammonia. Ammonia + 3 NAD+ + 2 H2O <=> Nitrite + 3 NADH + 3 H+ (R00787, EC 1.7.1.15). Catalysed by nitrite reductase (NADH) large subunit: nirB (UIS43_04550); nitrite reductase (NADH) small subunit: nirD (UIS43_04555).

Pyruvate oxidation, pyruvate => acetyl-CoA (module M00307, complete in this genome)
(1) Pyruvate + Thiamin diphosphate => 2-(alpha-Hydroxyethyl)thiamine diphosphate. Pyruvate + Thiamin diphosphate <=> 2-(alpha-Hydroxyethyl)thiamine diphosphate + CO2 (R00014, EC 1.2.4.1, 2.2.1.6). Catalysed by pyruvate dehydrogenase E1 component subunit alpha: pdhA (UIS43_17645); pyruvate dehydrogenase E1 component subunit beta: UIS43_17650; acetolactate synthase I/II/III large subunit: UIS43_22405, UIS43_26325; acetolactate synthase I/III small subunit: ilvN.
(2) 2-(alpha-Hydroxyethyl)thiamine diphosphate + Enzyme N6-(lipoyl)lysine <=> [Dihydrolipoyllysine-residue acetyltransferase] S-acetyldihydrolipoyllysine + Thiamin diphosphate (R03270, EC 1.2.4.1). Catalysed by pyruvate dehydrogenase E1 component subunit alpha: pdhA; pyruvate dehydrogenase E1 component subunit beta: UIS43_17650.
(3) [Dihydrolipoyllysine-residue acetyltransferase] S-acetyldihydrolipoyllysine => Acetyl-CoA + Enzyme N6-(dihydrolipoyl)lysine. Acetyl-CoA + Enzyme N6-(dihydrolipoyl)lysine <=> CoA + [Dihydrolipoyllysine-residue acetyltransferase] S-acetyldihydrolipoyllysine (R02569, EC 2.3.1.12). Catalysed by pyruvate dehydrogenase E2 component (dihydrolipoyllysine-residue acetyltransferase): UIS43_17655, sucB (UIS43_26465).
  Alternative to steps 1-3: Pyruvate <=> Acetyl-CoA. Pyruvate + CoA + NAD+ <=> Acetyl-CoA + CO2 + NADH + H+ (R00209, EC 1.2.1.104). Catalysed by pyruvate dehydrogenase E1 component subunit alpha: pdhA; pyruvate dehydrogenase E1 component subunit beta: UIS43_17650; dihydrolipoyl dehydrogenase: lpdA; pyruvate dehydrogenase E2 component (dihydrolipoyllysine-residue acetyltransferase): UIS43_17655, sucB. Alternatively: 2 Reduced ferredoxin + Acetyl-CoA + CO2 + 2 H+ <=> 2 Oxidized ferredoxin + Pyruvate + CoA (R01196, EC 1.2.7.11). Catalysed by 2-oxoglutarate/2-oxoacid ferredoxin oxidoreductase subunit alpha: UIS43_21045; 2-oxoglutarate/2-oxoacid ferredoxin oxidoreductase subunit beta: UIS43_21040.
(4) Enzyme N6-(dihydrolipoyl)lysine <=> Enzyme N6-(lipoyl)lysine. Reaction R07618 (lpdA), as in step 3 of module M00011.

Phosphatidylcholine (PC) biosynthesis, PE => PC (module M00091, complete in this genome)
(1) Phosphatidylethanolamine <=> Phosphatidyl-N-methylethanolamine. S-Adenosyl-L-methionine + Phosphatidylethanolamine <=> S-Adenosyl-L-homocysteine + Phosphatidyl-N-methylethanolamine (R02056, EC 2.1.1.17). Catalysed by phosphatidylethanolamine/phosphatidyl-N-methylethanolamine N-methyltransferase: UIS43_18980.
(2) Phosphatidyl-N-methylethanolamine <=> Phosphatidyl-N-dimethylethanolamine. S-Adenosyl-L-methionine + Phosphatidyl-N-methylethanolamine <=> S-Adenosyl-L-homocysteine + Phosphatidyl-N-dimethylethanolamine (R03424, EC 2.1.1.71). Catalysed by phosphatidylethanolamine/phosphatidyl-N-methylethanolamine N-methyltransferase: UIS43_18980.
(3) Phosphatidyl-N-dimethylethanolamine <=> Phosphatidylcholine. S-Adenosyl-L-methionine + Phosphatidyl-N-dimethylethanolamine <=> S-Adenosyl-L-homocysteine + Phosphatidylcholine (R01320, EC 2.1.1.71). Catalysed by phosphatidylethanolamine/phosphatidyl-N-methylethanolamine N-methyltransferase: UIS43_18980.

Phosphatidylethanolamine (PE) biosynthesis, PA => PS => PE (module M00093, complete in this genome)
(1) Phosphatidate <=> CDP-diacylglycerol. CTP + Phosphatidate <=> Diphosphate + CDP-diacylglycerol (R01799, EC 2.7.7.41). Catalysed by phosphatidate cytidylyltransferase: UIS43_22770.
(2) CDP-diacylglycerol <=> Phosphatidylserine. CDP-diacylglycerol + L-Serine <=> CMP + Phosphatidylserine (R01800, EC 2.7.8.8). Catalysed by CDP-diacylglycerol---serine O-phosphatidyltransferase: UIS43_07785.
(3) Phosphatidylserine <=> Phosphatidylethanolamine. Phosphatidylserine <=> Phosphatidylethanolamine + CO2 (R02055, EC 4.1.1.65). Catalysed by phosphatidylserine decarboxylase: UIS43_02560, UIS43_07780.

GDP-Man biosynthesis, Fru-6P => GDP-Man (module M01000, complete in this genome)
(1) D-Fructose 6-phosphate <=> D-Mannose 6-phosphate. D-Mannose 6-phosphate <=> D-Fructose 6-phosphate (R00772, EC 5.3.1.8). Catalysed by mannose-6-phosphate isomerase: UIS43_02610, manA (UIS43_27370).
(2) D-Mannose 6-phosphate <=> D-Mannose 1-phosphate (R01818, EC 5.4.2.8). Catalysed by phosphomannomutase: UIS43_09840, UIS43_12475; mannose-1-phosphate guanylyltransferase / phosphomannomutase: UIS43_01050.
(3) D-Mannose 1-phosphate <=> GDP-mannose. GTP + D-Mannose 1-phosphate <=> Diphosphate + GDP-mannose (R00885, EC 2.7.7.13). Catalysed by mannose-1-phosphate guanylyltransferase / phosphomannomutase: UIS43_01050.

beta-Oxidation (module M00087, partly present)
(1) Palmitoyl-CoA <=> trans-Hexadec-2-enoyl-CoA. Palmitoyl-CoA + FAD <=> trans-Hexadec-2-enoyl-CoA + FADH2 (R01279, EC 1.3.3.6, 1.3.8.7, 1.3.8.8). Catalysed by acyl-CoA oxidase: UIS43_00285, UIS43_09720; acyl-CoA dehydrogenase: UIS43_08245, UIS43_27380; long-chain-acyl-CoA dehydrogenase: UIS43_14500.
(2) trans-Hexadec-2-enoyl-CoA <=> (S)-3-Hydroxyhexadecanoyl-CoA. (S)-3-Hydroxyhexadecanoyl-CoA <=> trans-Hexadec-2-enoyl-CoA + H2O (R04738, EC 4.2.1.17). Catalysed by enoyl-CoA hydratase: UIS43_22830.
(3) (S)-3-Hydroxyhexadecanoyl-CoA <=> 3-Oxopalmitoyl-CoA. Reaction R04737.
(4) 3-Oxopalmitoyl-CoA <=> Tetradecanoyl-CoA + Acetyl-CoA. Tetradecanoyl-CoA + Acetyl-CoA <=> CoA + 3-Oxopalmitoyl-CoA (R03991, EC 2.3.1.16). Catalysed by acetyl-CoA acyltransferase: UIS43_07830, UIS43_14490.
(5) Tetradecanoyl-CoA <=> trans-Tetradec-2-enoyl-CoA. Tetradecanoyl-CoA + FAD <=> trans-Tetradec-2-enoyl-CoA + FADH2 (R03990, EC 1.3.3.6, 1.3.8.7, 1.3.8.8). Catalysed by acyl-CoA oxidase: UIS43_00285, UIS43_09720; acyl-CoA dehydrogenase: UIS43_08245, UIS43_27380; long-chain-acyl-CoA dehydrogenase: UIS43_14500.
(6) trans-Tetradec-2-enoyl-CoA <=> (S)-3-Hydroxytetradecanoyl-CoA. (S)-3-Hydroxytetradecanoyl-CoA <=> trans-Tetradec-2-enoyl-CoA + H2O (R04740, EC 4.2.1.17). Catalysed by enoyl-CoA hydratase: UIS43_22830.
(7) (S)-3-Hydroxytetradecanoyl-CoA <=> 3-Oxotetradecanoyl-CoA. Reaction R04739.
(8) 3-Oxotetradecanoyl-CoA <=> Lauroyl-CoA + Acetyl-CoA. Lauroyl-CoA + Acetyl-CoA <=> CoA + 3-Oxotetradecanoyl-CoA (R03858, EC 2.3.1.16). Catalysed by acetyl-CoA acyltransferase: UIS43_07830, UIS43_14490.
(9) Lauroyl-CoA <=> 2-trans-Dodecenoyl-CoA. Lauroyl-CoA + FAD <=> 2-trans-Dodecenoyl-CoA + FADH2 (R03857, EC 1.3.3.6, 1.3.8.7, 1.3.8.8). Catalysed by acyl-CoA oxidase: UIS43_00285, UIS43_09720; acyl-CoA dehydrogenase: UIS43_08245, UIS43_27380; long-chain-acyl-CoA dehydrogenase: UIS43_14500.
(10) 2-trans-Dodecenoyl-CoA <=> (S)-3-Hydroxydodecanoyl-CoA. (S)-3-Hydroxydodecanoyl-CoA <=> 2-trans-Dodecenoyl-CoA + H2O (R04170, EC 4.2.1.17). Catalysed by enoyl-CoA hydratase: UIS43_22830.
(11) (S)-3-Hydroxydodecanoyl-CoA <=> 3-Oxododecanoyl-CoA. Reaction R04741.
(12) 3-Oxododecanoyl-CoA <=> Decanoyl-CoA + Acetyl-CoA. Decanoyl-CoA + Acetyl-CoA <=> CoA + 3-Oxododecanoyl-CoA (R04742, EC 2.3.1.16). Catalysed by acetyl-CoA acyltransferase: UIS43_07830, UIS43_14490.
(13) Decanoyl-CoA <=> trans-Dec-2-enoyl-CoA. Decanoyl-CoA + FAD <=> trans-Dec-2-enoyl-CoA + FADH2 (R04754, EC 1.3.3.6, 1.3.8.7, 1.3.8.8). Catalysed by acyl-CoA oxidase: UIS43_00285, UIS43_09720; acyl-CoA dehydrogenase: UIS43_08245, UIS43_27380; long-chain-acyl-CoA dehydrogenase: UIS43_14500.
(14) trans-Dec-2-enoyl-CoA <=> (S)-Hydroxydecanoyl-CoA. (S)-Hydroxydecanoyl-CoA <=> trans-Dec-2-enoyl-CoA + H2O (R04744, EC 4.2.1.17). Catalysed by enoyl-CoA hydratase: UIS43_22830.
(15) (S)-Hydroxydecanoyl-CoA <=> 3-Oxodecanoyl-CoA. Reaction R04743.
(16) 3-Oxodecanoyl-CoA <=> Octanoyl-CoA + Acetyl-CoA. Octanoyl-CoA + Acetyl-CoA <=> CoA + 3-Oxodecanoyl-CoA (R03778, EC 2.3.1.16). Catalysed by acetyl-CoA acyltransferase: UIS43_07830, UIS43_14490.
(17) Octanoyl-CoA <=> trans-Oct-2-enoyl-CoA. Octanoyl-CoA + FAD <=> trans-Oct-2-enoyl-CoA + FADH2 (R03777, EC 1.3.3.6, 1.3.8.7, 1.3.8.8). Catalysed by acyl-CoA oxidase: UIS43_00285, UIS43_09720; acyl-CoA dehydrogenase: UIS43_08245, UIS43_27380; long-chain-acyl-CoA dehydrogenase: UIS43_14500.
(18) trans-Oct-2-enoyl-CoA <=> (S)-3-Hydroxyoctanoyl-CoA. (S)-3-Hydroxyoctanoyl-CoA <=> trans-Oct-2-enoyl-CoA + H2O (R04746, EC 4.2.1.17). Catalysed by enoyl-CoA hydratase: UIS43_22830.
(19) (S)-3-Hydroxyoctanoyl-CoA <=> 3-Oxooctanoyl-CoA. Reaction R04745.
(20) 3-Oxooctanoyl-CoA <=> Hexanoyl-CoA + Acetyl-CoA. Hexanoyl-CoA + Acetyl-CoA <=> CoA + 3-Oxooctanoyl-CoA (R04747, EC 2.3.1.16). Catalysed by acetyl-CoA acyltransferase: UIS43_07830, UIS43_14490.
(21) Hexanoyl-CoA <=> trans-Hex-2-enoyl-CoA. Hexanoyl-CoA + FAD <=> trans-Hex-2-enoyl-CoA + FADH2 (R04751, EC 1.3.3.6, 1.3.8.1, 1.3.8.7, 1.3.8.8). Catalysed by acyl-CoA oxidase: UIS43_00285, UIS43_09720; butyryl-CoA dehydrogenase: UIS43_17215; acyl-CoA dehydrogenase: UIS43_08245, UIS43_27380; long-chain-acyl-CoA dehydrogenase: UIS43_14500.
(22) trans-Hex-2-enoyl-CoA <=> (S)-Hydroxyhexanoyl-CoA. (S)-Hydroxyhexanoyl-CoA <=> trans-Hex-2-enoyl-CoA + H2O (R04749, EC 4.2.1.17). Catalysed by enoyl-CoA hydratase: UIS43_22830.
(23) (S)-Hydroxyhexanoyl-CoA <=> 3-Oxohexanoyl-CoA. Reaction R04748.
(24) 3-Oxohexanoyl-CoA <=> Butanoyl-CoA + Acetyl-CoA. Acetyl-CoA + Butanoyl-CoA <=> CoA + 3-Oxohexanoyl-CoA (R01177, EC 2.3.1.16, 2.3.1.9). Catalysed by acetyl-CoA C-acetyltransferase: UIS43_21945, UIS43_23350; acetyl-CoA acyltransferase: UIS43_07830, UIS43_14490.
(25) Butanoyl-CoA <=> Crotonoyl-CoA. Butanoyl-CoA + FAD <=> FADH2 + Crotonoyl-CoA (R01175, EC 1.3.3.6, 1.3.8.1, 1.3.8.7). Catalysed by acyl-CoA oxidase: UIS43_00285, UIS43_09720; butyryl-CoA dehydrogenase: UIS43_17215; acyl-CoA dehydrogenase: UIS43_08245, UIS43_27380.
(26) Crotonoyl-CoA <=> (S)-3-Hydroxybutanoyl-CoA. (S)-3-Hydroxybutanoyl-CoA <=> Crotonoyl-CoA + H2O (R03026, EC 4.2.1.150, 4.2.1.17). Catalysed by enoyl-CoA hydratase: UIS43_22830; short-chain-enoyl-CoA hydratase: UIS43_00170.
(27) (S)-3-Hydroxybutanoyl-CoA <=> Acetoacetyl-CoA. Reaction R01975.
(28) Acetoacetyl-CoA <=> Acetyl-CoA. 2 Acetyl-CoA <=> CoA + Acetoacetyl-CoA (R00238, EC 2.3.1.16, 2.3.1.9). Catalysed by acetyl-CoA C-acetyltransferase: UIS43_21945, UIS43_23350; acetyl-CoA acyltransferase: UIS43_07830, UIS43_14490.

Reductive citrate cycle (Arnon-Buchanan cycle) (module M00173, partly present)
(1) Acetyl-CoA <=> Pyruvate. Reaction R01196 (UIS43_21045, UIS43_21040), as in the alternative to steps 1-3 of module M00307.
(2) Pyruvate <=> Phosphoenolpyruvate. ATP + Pyruvate + Orthophosphate <=> AMP + Phosphoenolpyruvate + Diphosphate (R00206, EC 2.7.9.1). Catalysed by pyruvate, orthophosphate dikinase: ppdK (UIS43_25450).
(3) Phosphoenolpyruvate <=> Oxaloacetate. Orthophosphate + Oxaloacetate <=> H2O + Phosphoenolpyruvate + CO2 (R00345, EC 4.1.1.31). Catalysed by phosphoenolpyruvate carboxylase: UIS43_13385.
  Alternative to steps 2-3: Pyruvate <=> Oxaloacetate. ATP + Pyruvate + HCO3- <=> ADP + Orthophosphate + Oxaloacetate (R00344, EC 6.4.1.1). Catalysed by pyruvate carboxylase: UIS43_27545.
(4) Oxaloacetate <=> (S)-Malate. Reaction R00342 (UIS43_25610), as in step 7 of module M00011.
(5) (S)-Malate <=> Fumarate. Reaction R01082 (UIS43_22075), as in step 6 of module M00011.
(6) Fumarate <=> Succinate. Reaction R02164 (UIS43_13295, UIS43_13315, UIS43_13290, UIS43_13320), as in step 5 of module M00011.
(7) Succinate <=> Succinyl-CoA. Reaction R00405 (sucD, sucC), as in step 4 of module M00011.
(8) Succinyl-CoA <=> 2-Oxoglutarate. Reaction R01197 (UIS43_21045, UIS43_21040), as in the alternative to steps 1-2 of module M00011.
(9) 2-Oxoglutarate <=> Isocitrate. Reaction R00267 (UIS43_13480), as in step 3 of module M00010.
(10) Isocitrate <=> cis-Aconitate. Reaction R01900 (acnA, UIS43_20255), as in step 2 of module M00010.
(11) cis-Aconitate <=> Citrate. Reaction R01325 (acnA, UIS43_20255), as in step 2 of module M00010.
(12) Citrate <=> (3S)-Citryl-CoA. Reaction R01322.
(13) (3S)-Citryl-CoA <=> Oxaloacetate + Acetyl-CoA. Reaction R00354.

Cobalamin biosynthesis, aerobic, uroporphyrinogen III => precorrin 2 => cobyrinate a,c-diamide (module M00925, partly present)
(1) Uroporphyrinogen III <=> Precorrin 2. Reaction R03194 (cobA, UIS43_15495), as in step 6 of module M00846.
(2) Precorrin 2 <=> Precorrin 3A. S-Adenosyl-L-methionine + Precorrin 2 <=> S-Adenosyl-L-homocysteine + Precorrin 3A + H+ (R03948, EC 2.1.1.130). Catalysed by precorrin-2 C20-methyltransferase / precorrin-3B C17-methyltransferase: UIS43_01825.
(3) Precorrin 3A <=> Precorrin 3B. Precorrin 3A + Oxygen + NADH + H+ <=> Precorrin 3B + NAD+ + H2O (R05217, EC 1.14.13.83). Catalysed by precorrin-3B synthase: UIS43_01835.
(4) Precorrin 3B <=> Precorrin 4. S-Adenosyl-L-methionine + Precorrin 3B <=> S-Adenosyl-L-homocysteine + Precorrin 4 (R05180, EC 2.1.1.131). Catalysed by precorrin-2 C20-methyltransferase / precorrin-3B C17-methyltransferase: UIS43_01825.
(5) Precorrin 4 <=> Precorrin 5. S-Adenosyl-L-methionine + Precorrin 4 <=> S-Adenosyl-L-homocysteine + Precorrin 5 (R05181, EC 2.1.1.133). Catalysed by precorrin-4/cobalt-precorrin-4 C11-methyltransferase: cobM (UIS43_01820).
(6) Precorrin 5 <=> Precorrin 6X. Precorrin 6X + Acetate + S-Adenosyl-L-homocysteine <=> Precorrin 5 + S-Adenosyl-L-methionine + H2O (R05219, EC 2.1.1.152). Catalysed by precorrin-6A synthase: cobF (UIS43_01765).
(7) Precorrin 6X <=> Precorrin 6Y. Precorrin 6Y + NADP+ <=> Precorrin 6X + NADPH + H+ (R05150, EC 1.3.1.54). Catalysed by precorrin-6A/cobalt-precorrin-6A reductase: UIS43_01775.
(8) Precorrin 6Y <=> Precorrin 8X. 2 S-Adenosyl-L-methionine + Precorrin 6Y <=> 2 S-Adenosyl-L-homocysteine + Precorrin 8X + CO2 (R05149, EC 2.1.1.132). Catalysed by precorrin-6B C5,15-methyltransferase / cobalt-precorrin-6B C5,C15-methyltransferase: cbiE (UIS43_01815).
(9) Precorrin 8X <=> Hydrogenobyrinate (R05177, EC 5.4.99.61). Catalysed by precorrin-8X/cobalt-precorrin-8 methylmutase: UIS43_01830.
(10) Hydrogenobyrinate <=> Hydrogenobyrinate a,c diamide. Hydrogenobyrinate + 2 L-Glutamine + 2 ATP + 2 H2O <=> Hydrogenobyrinate a,c diamide + 2 Orthophosphate + 2 L-Glutamate + 2 ADP (R05224, EC 6.3.5.9). Catalysed by cobyrinic acid a,c-diamide synthase: UIS43_01800.
(11) Hydrogenobyrinate a,c diamide <=> Cob(II)yrinate a,c diamide. Hydrogenobyrinate a,c diamide + Cobalt ion + ATP + H2O <=> Cob(II)yrinate a,c diamide + Orthophosphate + ADP + H+ (R05227, EC 6.6.1.2). Catalysed by cobaltochelatase CobN: cobN (UIS43_01760).

Tetrahydrofolate biosynthesis, GTP => THF (module M00126, partly present)
(1) GTP <=> Formamidopyrimidine nucleoside triphosphate. GTP + H2O <=> Formamidopyrimidine nucleoside triphosphate (R00428, EC 3.5.4.16). Catalysed by GTP cyclohydrolase IA: folE (UIS43_05720), folE (UIS43_20460).
(2) Formamidopyrimidine nucleoside triphosphate <=> 2,5-Diaminopyrimidine nucleoside triphosphate. Formamidopyrimidine nucleoside triphosphate + H2O <=> 2,5-Diaminopyrimidine nucleoside triphosphate + Formate (R05046, EC 3.5.4.16). Catalysed by GTP cyclohydrolase IA: folE.
(3) 2,5-Diaminopyrimidine nucleoside triphosphate <=> 2,5-Diamino-6-(5'-triphosphoryl-3',4'-trihydroxy-2'-oxopentyl)-amino-4-oxopyrimidine (R05048, EC 3.5.4.16). Catalysed by GTP cyclohydrolase IA: folE.
(4) 2,5-Diamino-6-(5'-triphosphoryl-3',4'-trihydroxy-2'-oxopentyl)-amino-4-oxopyrimidine <=> 7,8-Dihydroneopterin 3'-triphosphate. 7,8-Dihydroneopterin 3'-triphosphate + H2O <=> 2,5-Diamino-6-(5'-triphosphoryl-3',4'-trihydroxy-2'-oxopentyl)-amino-4-oxopyrimidine (R04639, EC 3.5.4.16). Catalysed by GTP cyclohydrolase IA: folE.
(5) 7,8-Dihydroneopterin 3'-triphosphate <=> Dihydroneopterin phosphate. Reaction R04638.
(6) Dihydroneopterin phosphate <=> 7,8-Dihydroneopterin. Reaction R04621.
  Alternative to steps 5-6: 7,8-Dihydroneopterin 3'-triphosphate <=> 7,8-Dihydroneopterin. 7,8-Dihydroneopterin 3'-triphosphate + 3 H2O <=> 7,8-Dihydroneopterin + 3 Orthophosphate (R04620, EC 3.1.3.1). Catalysed by alkaline phosphatase D: UIS43_04265.
(7) 7,8-Dihydroneopterin <=> 6-(Hydroxymethyl)-7,8-dihydropterin. Reaction R03504.
(8) 6-(Hydroxymethyl)-7,8-dihydropterin <=> 6-Hydroxymethyl-7,8-dihydropterin diphosphate. ATP + 6-(Hydroxymethyl)-7,8-dihydropterin <=> AMP + 6-Hydroxymethyl-7,8-dihydropterin diphosphate (R03503, EC 2.7.6.3). Catalysed by 2-amino-4-hydroxy-6-hydroxymethyldihydropteridine diphosphokinase: folK (UIS43_20480).
(9) From the product of step 7: 6-(Hydroxymethyl)-7,8-dihydropterin <=> Dihydropteroate. 6-(Hydroxymethyl)-7,8-dihydropterin + 4-Aminobenzoate <=> Dihydropteroate + H2O (R03066, EC 2.5.1.15). Catalysed by dihydropteroate synthase: folP (UIS43_20465).
(10) From the product of step 8: 6-Hydroxymethyl-7,8-dihydropterin diphosphate <=> Dihydropteroate. 6-Hydroxymethyl-7,8-dihydropterin diphosphate + 4-Aminobenzoate <=> Diphosphate + Dihydropteroate (R03067, EC 2.5.1.15). Catalysed by dihydropteroate synthase: folP.
(11) Dihydropteroate <=> Dihydrofolate. ATP + Dihydropteroate + L-Glutamate <=> ADP + Orthophosphate + Dihydrofolate (R02237, EC 6.3.2.12, 6.3.2.17). Catalysed by dihydrofolate synthase / folylpolyglutamate synthase: UIS43_10615, UIS43_10620.
(12) Dihydrofolate <=> Tetrahydrofolate. Reaction R00936 or R00939.

Phenylacetate degradation, phenylaxetate => acetyl-CoA/succinyl-CoA (module M00878, partly present)
(1) Phenylacetic acid <=> Phenylacetyl-CoA. ATP + Phenylacetic acid + CoA <=> AMP + Diphosphate + Phenylacetyl-CoA (R02539, EC 6.2.1.30). Catalysed by phenylacetate-CoA ligase: paaK (UIS43_06065).
(2) Phenylacetyl-CoA <=> 2-(1,2-Epoxy-1,2-dihydrophenyl)acetyl-CoA. Phenylacetyl-CoA + Oxygen + NADPH + H+ <=> 2-(1,2-Epoxy-1,2-dihydrophenyl)acetyl-CoA + H2O + NADP+ (R09838, EC 1.14.13.149). Catalysed by ring-1,2-phenylacetyl-CoA epoxidase subunit PaaA: paaA (UIS43_06040); ring-1,2-phenylacetyl-CoA epoxidase subunit PaaB: paaB (UIS43_06035); ring-1,2-phenylacetyl-CoA epoxidase subunit PaaC: paaC (UIS43_06030); ring-1,2-phenylacetyl-CoA epoxidase subunit PaaD: paaD (UIS43_06025); ring-1,2-phenylacetyl-CoA epoxidase subunit PaaE: paaE (UIS43_06020).
(3) 2-(1,2-Epoxy-1,2-dihydrophenyl)acetyl-CoA <=> 2-Oxepin-2(3H)-ylideneacetyl-CoA (R09837, EC 5.3.3.18). Catalysed by 2-(1,2-epoxy-1,2-dihydrophenyl)acetyl-CoA isomerase: UIS43_06045.
(4) 2-Oxepin-2(3H)-ylideneacetyl-CoA <=> 3-Oxo-5,6-dehydrosuberyl-CoA semialdehyde. 2-Oxepin-2(3H)-ylideneacetyl-CoA + H2O <=> 3-Oxo-5,6-dehydrosuberyl-CoA semialdehyde (R09836, EC 3.3.2.12). Catalysed by oxepin-CoA hydrolase / 3-oxo-5,6-dehydrosuberyl-CoA semialdehyde dehydrogenase: paaZ (UIS43_18120).
(5) 3-Oxo-5,6-dehydrosuberyl-CoA semialdehyde <=> 3-Oxo-5,6-dehydrosuberyl-CoA. 3-Oxo-5,6-dehydrosuberyl-CoA semialdehyde + NADP+ + H2O <=> 3-Oxo-5,6-dehydrosuberyl-CoA + NADPH + H+ (R09820, EC 1.2.1.91). Catalysed by oxepin-CoA hydrolase / 3-oxo-5,6-dehydrosuberyl-CoA semialdehyde dehydrogenase: paaZ.
(6) 3-Oxo-5,6-dehydrosuberyl-CoA <=> 5-Carboxy-2-pentenoyl-CoA. 3-Oxo-5,6-dehydrosuberyl-CoA + CoA <=> 5-Carboxy-2-pentenoyl-CoA + Acetyl-CoA (R09839, EC 2.3.1.223). Catalysed by 2-(1,2-epoxy-1,2-dihydrophenyl)acetyl-CoA isomerase: UIS43_06045.
(7) 5-Carboxy-2-pentenoyl-CoA <=> (3S)-3-Hydroxyadipyl-CoA. 5-Carboxy-2-pentenoyl-CoA + H2O <=> (3S)-3-Hydroxyadipyl-CoA (R06942, EC 4.2.1.17). Catalysed by enoyl-CoA hydratase: UIS43_22830.
(8) (3S)-3-Hydroxyadipyl-CoA <=> 3-Oxoadipyl-CoA. (3S)-3-Hydroxyadipyl-CoA + NAD+ <=> 3-Oxoadipyl-CoA + NADH + H+ (R06941, EC 1.1.1.157). Catalysed by 3-hydroxybutyryl-CoA dehydrogenase: UIS43_06050, UIS43_23325.
(9) 3-Oxoadipyl-CoA <=> Succinyl-CoA. Succinyl-CoA + Acetyl-CoA <=> CoA + 3-Oxoadipyl-CoA (R00829, EC 2.3.1.16). Catalysed by acetyl-CoA acyltransferase: UIS43_07830, UIS43_14490.

Leucine degradation, leucine => acetoacetate + acetyl-CoA (module M00036, partly present)
(1) L-Leucine <=> 4-Methyl-2-oxopentanoate. L-Leucine + 2-Oxoglutarate <=> 4-Methyl-2-oxopentanoate + L-Glutamate (R01090, EC 2.6.1.42). Catalysed by branched-chain amino acid aminotransferase: UIS43_09980, UIS43_22430.
(2) 4-Methyl-2-oxopentanoate + Enzyme N6-(lipoyl)lysine => [Dihydrolipoyllysine-residue (2-methylpropanoyl)transferase] S-(3-methylbutanoyl)dihydrolipoyllysine. 4-Methyl-2-oxopentanoate + Thiamin diphosphate <=> 3-Methyl-1-hydroxybutyl-ThPP + CO2 (R07601, EC 1.2.4.4). Catalysed by 2-oxoisovalerate dehydrogenase E1 component subunit alpha: UIS43_09830, pdhA (UIS43_18090), pdhA (UIS43_19190); 2-oxoisovalerate dehydrogenase E1 component subunit beta: UIS43_09825, UIS43_18095, UIS43_19195. Then: 3-Methyl-1-hydroxybutyl-ThPP + Enzyme N6-(lipoyl)lysine <=> [Dihydrolipoyllysine-residue (2-methylpropanoyl)transferase] S-(3-methylbutanoyl)dihydrolipoyllysine + Thiamin diphosphate (R07602, EC 1.2.4.4). Catalysed by 2-oxoisovalerate dehydrogenase E1 component subunit alpha: UIS43_09830, pdhA; 2-oxoisovalerate dehydrogenase E1 component subunit beta: UIS43_09825, UIS43_18095, UIS43_19195.
(3) [Dihydrolipoyllysine-residue (2-methylpropanoyl)transferase] S-(3-methylbutanoyl)dihydrolipoyllysine <=> 3-Methylbutanoyl-CoA + Enzyme N6-(dihydrolipoyl)lysine. 3-Methylbutanoyl-CoA + Enzyme N6-(dihydrolipoyl)lysine <=> CoA + [Dihydrolipoyllysine-residue (2-methylpropanoyl)transferase] S-(3-methylbutanoyl)dihydrolipoyllysine (R04097, EC 2.3.1.168). Catalysed by 2-oxoisovalerate dehydrogenase E2 component (dihydrolipoyl transacylase): UIS43_18100, UIS43_19200.
(4) Enzyme N6-(dihydrolipoyl)lysine <=> Enzyme N6-(lipoyl)lysine. Reaction R07618 (lpdA), as in step 3 of module M00011.
(5) From the product of step 3: 3-Methylbutanoyl-CoA <=> 3-Methylcrotonyl-CoA. 3-Methylbutanoyl-CoA + FAD <=> 3-Methylcrotonyl-CoA + FADH2 (R04095, EC 1.3.8.7). Catalysed by acyl-CoA dehydrogenase: UIS43_08245, UIS43_27380.
(6) 3-Methylcrotonyl-CoA <=> 3-Methylglutaconyl-CoA. ATP + 3-Methylcrotonyl-CoA + HCO3- <=> ADP + Orthophosphate + 3-Methylglutaconyl-CoA (R04138, EC 6.4.1.4). Catalysed by 3-methylcrotonyl-CoA carboxylase alpha subunit: UIS43_09940; 3-methylcrotonyl-CoA carboxylase beta subunit: UIS43_09935.
(7) 3-Methylglutaconyl-CoA <=> (S)-3-Hydroxy-3-methylglutaryl-CoA. Reaction R02085.
(8) (S)-3-Hydroxy-3-methylglutaryl-CoA <=> Acetoacetate. (S)-3-Hydroxy-3-methylglutaryl-CoA <=> Acetyl-CoA + Acetoacetate (R01360, EC 4.1.3.4). Catalysed by hydroxymethylglutaryl-CoA lyase: UIS43_26590.

Methionine biosynthesis, aspartate => homoserine => methionine (module M00017, partly present)
(1) L-Aspartate <=> 4-Phospho-L-aspartate. Reaction R00480 (UIS43_17690), as in step 1 of module M00016.
(2) 4-Phospho-L-aspartate <=> L-Aspartate 4-semialdehyde. Reaction R02291 (UIS43_17685), as in step 2 of module M00016.
(3) L-Aspartate 4-semialdehyde <=> L-Homoserine. Reaction R01773 (UIS43_23155), as in step 3 of module M00018. Alternatively: Reaction R01775 (UIS43_23155), as in step 3 of module M00018.
(4) L-Homoserine <=> O-Succinyl-L-homoserine. Reaction R01777.
(5) O-Succinyl-L-homoserine <=> L-Cystathionine. O-Succinyl-L-homoserine + L-Cysteine <=> L-Cystathionine + Succinate (R03260, EC 2.5.1.48). Catalysed by cystathionine gamma-synthase: UIS43_21965.
(6) From the product of step 3: L-Homoserine <=> O-Phospho-L-homoserine. Reaction R01771 (thrB), as in step 4 of module M00018.
(7) O-Phospho-L-homoserine <=> L-Cystathionine. Reaction R13363.
(8) L-Cystathionine <=> L-Homocysteine. Reaction R01286.
(9) L-Homocysteine <=> L-Methionine. 5-Methyltetrahydrofolate + L-Homocysteine <=> Tetrahydrofolate + L-Methionine (R00946, EC 2.1.1.13). Catalysed by 5-methyltetrahydrofolate--homocysteine methyltransferase: metH (UIS43_01440). Alternatively: 5-Methyltetrahydropteroyltri-L-glutamate + L-Homocysteine <=> Tetrahydropteroyltri-L-glutamate + L-Methionine (R04405, EC 2.1.1.14). Catalysed by 5-methyltetrahydropteroyltriglutamate--homocysteine methyltransferase: metE (UIS43_25755).

C5 isoprenoid biosynthesis, non-mevalonate pathway (module M00096, partly present)
(1) D-Glyceraldehyde 3-phosphate + Pyruvate <=> 1-Deoxy-D-xylulose 5-phosphate. Pyruvate + D-Glyceraldehyde 3-phosphate <=> 1-Deoxy-D-xylulose 5-phosphate + CO2 (R05636, EC 2.2.1.7). Catalysed by 1-deoxy-D-xylulose-5-phosphate synthase: dxs (UIS43_07880).
(2) 1-Deoxy-D-xylulose 5-phosphate <=> 2-C-Methyl-D-erythritol 4-phosphate. 2-C-Methyl-D-erythritol 4-phosphate + NADP+ <=> 1-Deoxy-D-xylulose 5-phosphate + NADPH + H+ (R05688, EC 1.1.1.267). Catalysed by 1-deoxy-D-xylulose-5-phosphate reductoisomerase: dxr (UIS43_11800).
(3) 2-C-Methyl-D-erythritol 4-phosphate <=> 4-(Cytidine 5'-diphospho)-2-C-methyl-D-erythritol. Reaction R05633.
(4) 4-(Cytidine 5'-diphospho)-2-C-methyl-D-erythritol <=> 2-Phospho-4-(cytidine 5'-diphospho)-2-C-methyl-D-erythritol. 4-(Cytidine 5'-diphospho)-2-C-methyl-D-erythritol + ATP <=> 2-Phospho-4-(cytidine 5'-diphospho)-2-C-methyl-D-erythritol + ADP (R05634, EC 2.7.1.148). Catalysed by 4-diphosphocytidyl-2-C-methyl-D-erythritol kinase: UIS43_13690.
(5) 2-Phospho-4-(cytidine 5'-diphospho)-2-C-methyl-D-erythritol <=> 2-C-Methyl-D-erythritol 2,4-cyclodiphosphate. 2-Phospho-4-(cytidine 5'-diphospho)-2-C-methyl-D-erythritol <=> 2-C-Methyl-D-erythritol 2,4-cyclodiphosphate + CMP (R05637, EC 4.6.1.12). Catalysed by 2-C-methyl-D-erythritol 2,4-cyclodiphosphate synthase: ispF (UIS43_15235).
(6) 2-C-Methyl-D-erythritol 2,4-cyclodiphosphate <=> 1-Hydroxy-2-methyl-2-butenyl 4-diphosphate. 2-C-Methyl-D-erythritol 2,4-cyclodiphosphate + 2 Reduced ferredoxin <=> 1-Hydroxy-2-methyl-2-butenyl 4-diphosphate + H2O + 2 Oxidized ferredoxin (R08689, EC 1.17.7.1). Catalysed by (E)-4-hydroxy-3-methylbut-2-enyl-diphosphate synthase: ispG (UIS43_11790). Alternatively: 1-Hydroxy-2-methyl-2-butenyl 4-diphosphate + H2O + Oxidized flavodoxin <=> 2-C-Methyl-D-erythritol 2,4-cyclodiphosphate + Reduced flavodoxin (R10859, EC 1.17.7.3). Catalysed by (E)-4-hydroxy-3-methylbut-2-enyl-diphosphate synthase: ispG.
(7) 1-Hydroxy-2-methyl-2-butenyl 4-diphosphate <=> Isopentenyl diphosphate. 1-Hydroxy-2-methyl-2-butenyl 4-diphosphate + 2 Reduced ferredoxin + 2 H+ <=> Isopentenyl diphosphate + 2 Oxidized ferredoxin + H2O (R05884, EC 1.17.7.4). Catalysed by 4-hydroxy-3-methylbut-2-en-1-yl diphosphate reductase: UIS43_22135.
(8) Isopentenyl diphosphate <=> Dimethylallyl diphosphate (R01123, EC 5.3.3.2). Catalysed by isopentenyl-diphosphate Delta-isomerase: idi (UIS43_06695), idi (UIS43_19945).

Lysine degradation, bacteria, L-lysine => glutarate => succinate/acetyl-CoA (module M00957, partly present)
(1) L-Lysine <=> 5-Aminopentanamide. L-Lysine + Oxygen <=> 5-Aminopentanamide + CO2 + H2O (R00449, EC 1.13.12.2). Catalysed by lysine 2-monooxygenase: UIS43_11765.
(2) 5-Aminopentanamide <=> 5-Aminopentanoate. 5-Aminopentanamide + H2O <=> 5-Aminopentanoate + Ammonia (R02273, EC 3.5.1.30). Catalysed by 5-aminopentanamidase: UIS43_11770.
(3) 5-Aminopentanoate <=> 5-Oxopentanoate. 5-Aminopentanoate + 2-Oxoglutarate <=> 5-Oxopentanoate + L-Glutamate (R02274, EC 2.6.1.48). Catalysed by 4-aminobutyrate aminotransferase / (S)-3-amino-2-methylpropionate transaminase / 5-aminovalerate transaminase: gabT (UIS43_11980).
(4) 5-Oxopentanoate <=> Glutarate. 5-Oxopentanoate + NAD+ + H2O <=> Glutarate + NADH + H+ (R02401, EC 1.2.1.20). Catalysed by succinate-semialdehyde dehydrogenase / glutarate-semialdehyde dehydrogenase: UIS43_17400.
(5) Glutarate + 2-Oxoglutarate <=> (S)-2-Hydroxyglutarate + Succinate. Reaction R12216.
(6) (S)-2-Hydroxyglutarate <=> 2-Oxoglutarate. (S)-2-Hydroxyglutarate + Quinone <=> 2-Oxoglutarate + Hydroquinone (R12217, EC 1.1.5.13). Catalysed by (S)-2-hydroxyglutarate dehydrogenase: lhgO (UIS43_08900).
(7) From the product of step 4: Glutarate <=> Glutaryl-CoA. Reaction R13035.
(8) Glutaryl-CoA <=> Crotonoyl-CoA. Glutaryl-CoA + Electron-transferring flavoprotein <=> Crotonoyl-CoA + Reduced electron-transferring flavoprotein + CO2 (R02488, EC 1.3.8.6). Catalysed by glutaryl-CoA dehydrogenase: UIS43_25970.
(9) Crotonoyl-CoA <=> (S)-3-Hydroxybutanoyl-CoA. Reaction R03026 (UIS43_22830, UIS43_00170), as in step 26 of module M00087.
(10) (S)-3-Hydroxybutanoyl-CoA <=> Acetoacetyl-CoA. Reaction R01975.
(11) Acetoacetyl-CoA <=> Acetyl-CoA. Reaction R00238 (UIS43_21945, UIS43_23350, UIS43_07830, UIS43_14490), as in step 28 of module M00087.

De novo pyrimidine biosynthesis, glutamine (+ PRPP) => UMP (module M00051, partly present)
(1) L-Glutamine <=> Carbamoyl phosphate. Reaction R00575 (carB, UIS43_10090, carA), as in step 2 of module M00978.
(2) Carbamoyl phosphate <=> N-Carbamoyl-L-aspartate. Carbamoyl phosphate + L-Aspartate <=> Orthophosphate + N-Carbamoyl-L-aspartate (R01397, EC 2.1.3.2). Catalysed by aspartate carbamoyltransferase catalytic subunit: UIS43_09150.
(3) N-Carbamoyl-L-aspartate <=> (S)-Dihydroorotate. (S)-Dihydroorotate + H2O <=> N-Carbamoyl-L-aspartate (R01993, EC 3.5.2.3). Catalysed by dihydroorotase: UIS43_09145.
(4) (S)-Dihydroorotate <=> Orotate. (S)-Dihydroorotate + Quinone <=> Orotate + Hydroquinone (R01868, EC 1.3.5.2). Catalysed by dihydroorotate dehydrogenase: UIS43_25740. Alternatively: (S)-Dihydroorotate + NAD+ <=> Orotate + H+ + NADH (R01869, EC 1.3.1.14). Catalysed by dihydroorotate dehydrogenase (NAD+) catalytic subunit: UIS43_09125.
(5) Orotate + 5-Phospho-alpha-D-ribose 1-diphosphate <=> Orotidine 5'-phosphate. Orotidine 5'-phosphate + Diphosphate <=> Orotate + 5-Phospho-alpha-D-ribose 1-diphosphate (R01870, EC 2.4.2.10). Catalysed by orotate phosphoribosyltransferase: pyrE (UIS43_16735).
